KBase model GCF_000503895.1: Reactions with no subsystem (part 2 of 2)
Organism: Hyphomicrobium nitrativorans NL23
197 reactions and 190 genes.

92. 6-methyl-3-oxo-octanoyl-ACP:NADP+ oxidoreductase, EC 1.1.1.0
   NADPH + H+ + 6-methyl-3-oxo-octanoyl-ACP <=> NADP + 6-methyl-3-hydroxy-octanoyl-ACP  (cytosol)
   Genes: W911_RS08885 and W911_RS13040 and W911_RS09955 and W911_RS04150 and W911_RS02120 and W911_RS07090 and W911_RS09360 and W911_RS10960

93. 6-methyl-3-hydroxy-octanoyl-ACP hydro-lyase, EC 4.2.1.0
   6-methyl-3-hydroxy-octanoyl-ACP => H2O + 6-methyl-trans-oct-2-enoyl-ACP  (cytosol)

94. 6-methyl-trans-oct-2-enoyl-ACP:NAD+ oxidoreductase (A-specific), EC 1.3.1.0
   NADH + H+ + 6-methyl-trans-oct-2-enoyl-ACP => NAD + 6-methyl-octanoyl-ACP  (cytosol)
   Genes: W911_RS00895 and W911_RS07935

95. 6-methyl-octanoyl-ACP:malonyl-[acyl-carrier-protein] C-acyltransferase (decarboxylating), EC 2.3.1.0
   Malonyl-acyl-carrierprotein- + 6-methyl-octanoyl-ACP => CO2 + ACP + 8-methyl-3-oxo-decanoyl-ACP  (cytosol)
   Genes: W911_RS10950 and W911_RS11175 and W911_RS04440 and W911_RS07070 and W911_RS16445 and W911_RS07055 and W911_RS04435

96. 8-methyl-3-oxo-decanoyl-ACP:NADP+ oxidoreductase, EC 1.1.1.0
   NADPH + H+ + 8-methyl-3-oxo-decanoyl-ACP <=> NADP + 8-methyl-3-hydroxy-decanoyl-ACP  (cytosol)
   Genes: W911_RS08885 and W911_RS07090 and W911_RS09955 and W911_RS13040 and W911_RS04150 and W911_RS02120 and W911_RS10960 and W911_RS09360

97. 8-methyl-3-hydroxy-decanoyl-ACP hydro-lyase, EC 4.2.1.0
   8-methyl-3-hydroxy-decanoyl-ACP => H2O + 8-methyl-trans-dec-2-enoyl-ACP  (cytosol)

98. 8-methyl-trans-dec-2-enoyl-ACP:NAD+ oxidoreductase (A-specific), EC 1.3.1.0
   NADH + H+ + 8-methyl-trans-dec-2-enoyl-ACP => NAD + 8-methyl-decanoyl-ACP  (cytosol)
   Genes: W911_RS00895 and W911_RS07935

99. 8-methyl-decanoyl-ACP:malonyl-[acyl-carrier-protein] C-acyltransferase (decarboxylating), EC 2.3.1.0
   Malonyl-acyl-carrierprotein- + 8-methyl-decanoyl-ACP => CO2 + ACP + 10-methyl-3-oxo-dodecanoyl-ACP  (cytosol)
   Genes: W911_RS10950 and W911_RS11175 and W911_RS04440 and W911_RS07070 and W911_RS16445 and W911_RS07055 and W911_RS04435

100. 10-methyl-3-oxo-dodecanoyl-ACP:NADP+ oxidoreductase, EC 1.1.1.0
   NADPH + H+ + 10-methyl-3-oxo-dodecanoyl-ACP <=> NADP + 10-methyl-3-hydroxy-dodecanoyl-ACP  (cytosol)
   Genes: W911_RS08885 and W911_RS13040 and W911_RS09955 and W911_RS04150 and W911_RS02120 and W911_RS07090 and W911_RS09360 and W911_RS10960

101. 10-methyl-3-hydroxy-dodecanoyl-ACP hydro-lyase, EC 4.2.1.0
   10-methyl-3-hydroxy-dodecanoyl-ACP => H2O + 10-methyl-trans-dodec-2-enoyl-ACP  (cytosol)

102. 10-methyl-trans-dodec-2-enoyl-ACP:NAD+ oxidoreductase (A-specific), EC 1.3.1.0
   NADH + H+ + 10-methyl-trans-dodec-2-enoyl-ACP => NAD + 10-methyl-dodecanoyl-ACP  (cytosol)
   Genes: W911_RS00895 and W911_RS07935

103. 10-methyl-dodecanoyl-ACP:malonyl-[acyl-carrier-protein] C-acyltransferase (decarboxylating), EC 2.3.1.0
   Malonyl-acyl-carrierprotein- + 10-methyl-dodecanoyl-ACP => CO2 + ACP + 12-methyl-3-oxo-tetra-decanoyl-ACP  (cytosol)
   Genes: W911_RS10950 and W911_RS11175 and W911_RS04440 and W911_RS07070 and W911_RS16445 and W911_RS07055 and W911_RS04435

104. 12-methyl-3-oxo-tetra-decanoyl-ACP:NADP+ oxidoreductase, EC 1.1.1.0
   NADPH + H+ + 12-methyl-3-oxo-tetra-decanoyl-ACP <=> NADP + 12-methyl-3-hydroxy-tetra-decanoyl-ACP  (cytosol)
   Genes: W911_RS08885 and W911_RS13040 and W911_RS07090 and W911_RS09955 and W911_RS04150 and W911_RS02120 and W911_RS10960 and W911_RS09360

105. 12-methyl-3-hydroxy-tetra-decanoyl-ACP hydro-lyase, EC 4.2.1.0
   12-methyl-3-hydroxy-tetra-decanoyl-ACP => H2O + 12-methyl-trans-tetra-dec-2-enoyl-ACP  (cytosol)

106. 12-methyl-trans-tetra-dec-2-enoyl-ACP:NAD+ oxidoreductase (A-specific), EC 1.3.1.0
   NADH + H+ + 12-methyl-trans-tetra-dec-2-enoyl-ACP => NAD + 12-methyl-tetra-decanoyl-ACP  (cytosol)
   Genes: W911_RS00895 and W911_RS07935

107. 12-methyl-tetra-decanoyl-ACP:malonyl-[acyl-carrier-protein] C-acyltransferase (decarboxylating), EC 2.3.1.0
   Malonyl-acyl-carrierprotein- + 12-methyl-tetra-decanoyl-ACP => CO2 + ACP + 14-methyl-3-oxo-hexa-decanoyl-ACP  (cytosol)
   Genes: W911_RS10950 and W911_RS11175 and W911_RS04440 and W911_RS07070 and W911_RS16445 and W911_RS07055 and W911_RS04435

108. 14-methyl-3-oxo-hexa-decanoyl-ACP:NADP+ oxidoreductase, EC 1.1.1.0
   NADPH + H+ + 14-methyl-3-oxo-hexa-decanoyl-ACP <=> NADP + 14-methyl-3-hydroxy-hexa-decanoyl-ACP  (cytosol)
   Genes: W911_RS08885 and W911_RS07090 and W911_RS09955 and W911_RS13040 and W911_RS04150 and W911_RS02120 and W911_RS10960 and W911_RS09360

109. 14-methyl-3-hydroxy-hexa-decanoyl-ACP hydro-lyase, EC 4.2.1.0
   14-methyl-3-hydroxy-hexa-decanoyl-ACP => H2O + 14-methyl-trans-hexa-dec-2-enoyl-ACP  (cytosol)

110. 14-methyl-trans-hexa-dec-2-enoyl-ACP:NAD+ oxidoreductase (A-specific), EC 1.3.1.0
   NADH + H+ + 14-methyl-trans-hexa-dec-2-enoyl-ACP => NAD + 14-methyl-hexa-decanoyl-ACP  (cytosol)
   Genes: W911_RS00895 and W911_RS07935

111. citrate hydroxymutase, EC 4.2.1.3
   Citrate <=> Isocitrate  (cytosol)
   Genes: W911_RS01765

112. DNA replication
   => DNA replication  (cytosol)
   Genes: W911_RS09245 and W911_RS00865 and W911_RS11440 and W911_RS00855 and W911_RS09640 and W911_RS09655 and W911_RS15480 and W911_RS15590 and W911_RS11050 and W911_RS15240 and W911_RS02080 and W911_RS00870 and W911_RS15900 and W911_RS17580 and W911_RS05445 and W911_RS09925 and W911_RS02290 and W911_RS15050 and W911_RS05845 and W911_RS10230 and W911_RS14695 and W911_RS09240

113. aminopeptidase, EC 3.4.13.18
   H2O + gly-asp-L <=> Glycine + L-Aspartate  (cytosol)
   Genes: W911_RS05495 or W911_RS10710 or W911_RS11995 or W911_RS05200

114. Gly-Phe aminopeptidase, EC 3.4.11.2
   H2O + Gly-Phe <=> Glycine + L-Phenylalanine  (cytosol)
   Genes: W911_RS05495 or W911_RS10710 or W911_RS11995 or W911_RS05200

115. aminopeptidase, EC 3.4.13.18
   H2O + L-alanylglycine <=> Glycine + L-Alanine  (cytosol)
   Genes: W911_RS05495 or W911_RS10710 or W911_RS11995 or W911_RS05200

116. Gly-Try aminopeptidase, EC 3.4.11.2
   H2O + Gly-Tyr <=> Glycine + L-Tyrosine  (cytosol)
   Genes: W911_RS05495 or W911_RS10710 or W911_RS11995 or W911_RS05200

117. aminopeptidase, EC 3.4.13.18
   H2O + Gly-Gln <=> Glycine + L-Glutamine  (cytosol)
   Genes: W911_RS05495 or W911_RS10710 or W911_RS11995 or W911_RS05200

118. Gly-Cys aminopeptidase, EC 3.4.11.2
   H2O + Gly-Cys <=> Glycine + L-Cysteine  (cytosol)
   Genes: W911_RS05495 or W911_RS10710 or W911_RS11995 or W911_RS05200

119. methionyl aminopeptidase
   H2O + gly-glu-L <=> L-Glutamate + Glycine  (cytosol)
   Genes: W911_RS05495 or W911_RS10710 or W911_RS11995 or W911_RS05200

120. 10-Formyltetrahydrofolate:L-glutamate ligase (ADP-forming), EC 6.3.2.12, 6.3.2.17
   ATP + L-Glutamate + 10-Formyltetrahydrofolate => ADP + Phosphate + H+ + 10-Formyl-THF-L-glutamate  (cytosol)
   Genes: W911_RS16720 and W911_RS06070

121. methionyl aminopeptidase
   H2O + ala-L-glu-L <=> L-Glutamate + L-Alanine  (cytosol)
   Genes: W911_RS05495 or W911_RS10710 or W911_RS11995 or W911_RS05200

122. 4-Hydroxy-L-glutamate:2-oxoglutarate aminotransferase, EC 2.6.1.23
   2-Oxoglutarate + 4-Hydroxy-L-glutamate <=> L-Glutamate + 4-Hydroxy-2-oxoglutarate  (cytosol)
   Genes: W911_RS08505 and W911_RS11720 and W911_RS08905

123. gamma-glutamyltranspeptidase family protein, EC 2.3.2.2
   L-Glutamate + H+ + L-3-Cyanoalanine => H2O + CO2 + gamma-Glutamyl-3-aminopropiononitrile  (cytosol)
   Genes: W911_RS07260

124. methionyl aminopeptidase
   H2O + ala-L-Thr-L <=> L-Alanine + L-Threonine  (cytosol)
   Genes: W911_RS05495 or W911_RS10710 or W911_RS11995 or W911_RS05200

125. aminopeptidase, EC 3.4.13.18
   H2O + Ala-Gln <=> L-Alanine + L-Glutamine  (cytosol)
   Genes: W911_RS05495 or W911_RS10710 or W911_RS11995 or W911_RS05200

126. aminopeptidase, EC 3.4.13.18
   H2O + ala-L-asp-L <=> L-Alanine + L-Aspartate  (cytosol)
   Genes: W911_RS05495 or W911_RS10710 or W911_RS11995 or W911_RS05200

127. aminopeptidase, EC 3.4.13.18
   H2O + Ala-His <=> L-Alanine + L-Histidine  (cytosol)
   Genes: W911_RS05495 or W911_RS10710 or W911_RS11995 or W911_RS05200

128. methionyl aminopeptidase
   H2O + H+ + met-L-ala-L <=> L-Alanine + L-Methionine  (cytosol)
   Genes: W911_RS05495 or W911_RS10710 or W911_RS11995 or W911_RS05200

129. aminopeptidase, EC 3.4.13.18
   H2O + Gly-Met <=> Glycine + L-Methionine  (cytosol)
   Genes: W911_RS05495 or W911_RS10710 or W911_RS11995 or W911_RS05200

130. Gly-Leu aminopeptidase, EC 3.4.11.2
   H2O + Gly-Leu <=> Glycine + L-Leucine  (cytosol)
   Genes: W911_RS05495 or W911_RS10710 or W911_RS11995 or W911_RS05200

131. methionyl aminopeptidase
   H2O + gly-asn-L <=> Glycine + L-Asparagine  (cytosol)
   Genes: W911_RS05495 or W911_RS10710 or W911_RS11995 or W911_RS05200

132. Methyltransferase, EC 2.1.1.-
   S-Adenosyl-homocysteine + H+ + 5-Methyltetrahydropteroyltri-L-glutamate <=> S-Adenosyl-L-methionine + Tetrahydropteroyltri-L-glutamate  (cytosol)
   Genes: W911_RS09135

133. NAD kinase (dTTP), EC 2.7.1.23
   NAD + TTP <=> NADP + H+ + dTDP  (cytosol)
   Genes: W911_RS12300

134. methionyl aminopeptidase
   H2O + gly-pro-L => Glycine + L-Proline  (cytosol)
   Genes: W911_RS05495 or W911_RS10710 or W911_RS11995 or W911_RS05200

135. (S)-2-methylbutanoyl-CoA:oxygen 2,3-oxidoreductase, EC 1.3.99.2
   O2 + 2 2-Methylbutyryl-CoA => 2 H2O + 2 Tiglyl-CoA  (cytosol)
   Genes: W911_RS11205

136. FACOAL150(anteiso), EC 6.2.1.3
   ATP + CoA + fa4 => PPi + AMP + fa4coa  (cytosol)
   Genes: W911_RS10470 and W911_RS11190

137. NCAIR synthetase and NCAIR mutase
   ATP + H2CO3 + AIR => ADP + Phosphate + H+ + 5'-Phosphoribosyl-4-carboxy-5-aminoimidazole  (cytosol)
   Genes: W911_RS10360 and W911_RS10365

138. 14-methyl-trans-pentadec-2-enoyl-ACP:NAD+ oxidoreductase (A-specific), EC 1.3.1.0
   NADH + H+ + 14-methyl-trans-pentadec-2-enoyl-ACP => NAD + 14-methyl-pentadecanoyl-ACP  (cytosol)
   Genes: W911_RS00895 and W911_RS07935

139. Acetyl-CoA:carbon-dioxide ligase (ADP-forming), EC 6.4.1.2
   Acetyl-CoA + Carboxybiotin-carboxyl-carrier protein => Malonyl-CoA + Holo-[carboxylase]  (cytosol)
   Genes: W911_RS16725 and W911_RS00625

140. 10-methyl-trans-undec-2-enoyl-ACP:NAD+ oxidoreductase (A-specific), EC 1.3.1.0
   NADH + H+ + 10-methyl-trans-undec-2-enoyl-ACP => NAD + 10-methyl-undecanoyl-ACP  (cytosol)
   Genes: W911_RS00895 and W911_RS07935

141. 10-methyl-undecanoyl-ACP:malonyl-[acyl-carrier-protein] C-acyltransferase (decarboxylating), EC 2.3.1.0
   Malonyl-acyl-carrierprotein- + 10-methyl-undecanoyl-ACP => CO2 + ACP + 12-methyl-3-oxo-tridecanoyl-ACP  (cytosol)
   Genes: W911_RS10950 and W911_RS11175 and W911_RS04440 and W911_RS07070 and W911_RS16445 and W911_RS07055 and W911_RS04435

142. 12-methyl-3-oxo-tridecanoyl-ACP:NADP+ oxidoreductase, EC 1.1.1.0
   NADPH + H+ + 12-methyl-3-oxo-tridecanoyl-ACP <=> NADP + 12-methyl-3-hydroxy-tridecanoyl-ACP  (cytosol)
   Genes: W911_RS08885 and W911_RS13040 and W911_RS07090 and W911_RS09955 and W911_RS04150 and W911_RS02120 and W911_RS10960 and W911_RS09360

143. 6-methyl-trans-hept-2-enoyl-ACP:NAD+ oxidoreductase (A-specific), EC 1.3.1.0
   NADH + H+ + 6-methyl-trans-hept-2-enoyl-ACP => NAD + 6-methyl-heptanoyl-ACP  (cytosol)
   Genes: W911_RS00895 and W911_RS07935

144. 6-methyl-heptanoyl-ACP:malonyl-[acyl-carrier-protein] C-acyltransferase (decarboxylating), EC 2.3.1.0
   Malonyl-acyl-carrierprotein- + 6-methyl-heptanoyl-ACP => CO2 + ACP + 8-methyl-3-oxo-nonanoyl-ACP  (cytosol)
   Genes: W911_RS10950 and W911_RS11175 and W911_RS04435 and W911_RS04440 and W911_RS07070 and W911_RS07055 and W911_RS16445

145. 8-methyl-3-oxo-nonanoyl-ACP:NADP+ oxidoreductase, EC 1.1.1.0
   NADPH + H+ + 8-methyl-3-oxo-nonanoyl-ACP <=> NADP + 8-methyl-3-hydroxy-nonanoyl-ACP  (cytosol)
   Genes: W911_RS08885 and W911_RS07090 and W911_RS09955 and W911_RS13040 and W911_RS04150 and W911_RS02120 and W911_RS10960 and W911_RS09360

146. guanylate kinase (GMP:dATP)
   H+ + dATP + GMP <=> GDP + dADP  (cytosol)
   Genes: W911_RS10935

147. RNA transcription
   => RNA transcription  (cytosol)
   Genes: W911_RS10225 and W911_RS15075 and W911_RS13740 and W911_RS07370 and W911_RS14575 and W911_RS02655 and W911_RS03815 and W911_RS13745 and W911_RS13545

148. Ferrocytochrome-c:oxygen oxidoreductase, EC 1.7.2.1, 1.9.3.1
   O2 + 4 H+ + 4 Cytochrome c2+ <=> 2 H2O + 4 Cytochrome c3+  (cytosol)
   Genes: (W911_RS05320 and W911_RS13405) or W911_RS07640 or (W911_RS05325 and W911_RS13400) or W911_RS07630 or W911_RS07625 or (W911_RS05750 and W911_RS05340 and W911_RS13400)

149. aldehyde dehydrogenase (aminoacetaldehyde, NAD)
   H2O + NAD + Aminoacetaldehyde => NADH + Glycine + 2 H+  (cytosol)
   Genes: W911_RS11345 and W911_RS12345

150. aminopeptidase, EC 3.4.13.18
   H2O + Ala-Leu => L-Alanine + L-Leucine  (cytosol)
   Genes: W911_RS05495 or W911_RS10710 or W911_RS11995 or W911_RS05200

151. FACOAL170(anteiso), EC 6.2.1.3
   ATP + CoA + fa12 => PPi + AMP + fa12coa  (cytosol)
   Genes: W911_RS10470 and W911_RS11190

152. 2-octaprenyl-6-methoxyphenol hydroxylase
   O2 + 2-Octaprenyl-6-methoxyphenol => H2O + 2-Octaprenyl-6-methoxy-1,4-benzoquinone  (cytosol)
   Genes: W911_RS02015

153. Protein biosynthesis
   => Protein biosynthesis  (cytosol)
   Genes: W911_RS15680 and W911_RS03315 and W911_RS13750 and W911_RS01040 and W911_RS13660 and W911_RS13600 and W911_RS13540 and W911_RS13665 and W911_RS14795 and W911_RS13615 and W911_RS07400 and W911_RS02650 and W911_RS13650 and W911_RS05490 and W911_RS02920 and W911_RS10870 and W911_RS13610 and W911_RS14485 and W911_RS13595 and W911_RS13755 and W911_RS08380 and W911_RS10990 and W911_RS08200 and W911_RS13550 and W911_RS09870 and W911_RS13760 and W911_RS13570 and W911_RS06410 and W911_RS02070 and W911_RS09325 and W911_RS14460 and W911_RS11045 and W911_RS03320 and W911_RS14475 and W911_RS15440 and W911_RS13230 and W911_RS05620 and W911_RS13685 and W911_RS01995 and W911_RS13605 and W911_RS14325 and W911_RS00880 and W911_RS07290 and W911_RS11000 and W911_RS13555 and W911_RS09185 and W911_RS11380 and W911_RS11885 and W911_RS13690 and W911_RS06325 and W911_RS14920 and W911_RS10355 and W911_RS09220 and W911_RS13580 and W911_RS13590 and W911_RS15445 and W911_RS03305 and W911_RS09270 and W911_RS13640 and W911_RS11540 and W911_RS13655 and W911_RS13585 and W911_RS13635 and W911_RS13645 and W911_RS03310 and W911_RS13575 and W911_RS13630 and W911_RS01615 and W911_RS06315 and W911_RS14330 and W911_RS13620 and W911_RS13625 and W911_RS13670

154. Adenosine 3',5'-bisphosphate 3'-phosphohydrolase, EC 3.1.3.7
   H2O + Adenosine 3-5-bisphosphate => Phosphate + AMP  (cytosol)
   Genes: W911_RS15170

155. ATP:D-fructose 6-phosphotransferase, EC 2.7.1.1, 2.7.1.4
   ATP + D-Fructose <=> ADP + H+ + D-fructose-6-phosphate  (cytosol)
   Genes: W911_RS02085

156. D-glucose-6-phosphate aldose-ketose-isomerase, EC 5.3.1.9
   D-glucose-6-phosphate <=> D-fructose-6-phosphate  (cytosol)
   Genes: W911_RS15705

157. diphosphate:D-fructose-6-phosphate 1-phosphotransferase, EC 2.7.1.90
   PPi + D-fructose-6-phosphate => Phosphate + H+ + D-fructose-1,6-bisphosphate  (cytosol)

158. 2-Acetolactate methylmutase, EC 5.4.99.3
   ALCTT <=> 2-Oxo-3-hydroxyisovalerate  (cytosol)
   Genes: W911_RS13055

159. 3-Oxooctodecanoyl-ACP:malonyl-[acyl-carrier-protein] C-acyltransferase (decarboxylating), EC 2.3.1.0
   hexadecanoyl-acp + Malonyl-acyl-carrierprotein- => CO2 + ACP + 3-Oxooctodecanoyl-ACP  (cytosol)
   Genes: W911_RS10950 and W911_RS11175 and W911_RS04440 and W911_RS07070 and W911_RS16445 and W911_RS07055 and W911_RS04435

160. 3-Hydroxyoctodecanoyl-ACP:NADP+ oxidoreductase, EC 1.1.1.0
   NADPH + H+ + 3-Oxooctodecanoyl-ACP <=> NADP + 3-Hydroxyoctodecanoyl-ACP  (cytosol)
   Genes: W911_RS08885 and W911_RS13040 and W911_RS09955 and W911_RS04150 and W911_RS02120 and W911_RS07090 and W911_RS09360 and W911_RS10960

161. rxn04132
   H2O + 5-Hydroxyisourate => CO2 + H+ + (R)-Allantoin  (cytosol)

162. FACOAL140(ISO), EC 6.2.1.3
   ATP + CoA + fa1 => PPi + AMP + fa1coa  (cytosol)
   Genes: W911_RS10470 and W911_RS11190

163. malonate carboxy-lyase (biotin-independent/biotin-dependent), EC 4.1.1.88, 4.1.1.89
   H+ + Malonate => CO2 + Acetate  (cytosol)
   Genes: W911_RS12785

164. 4-methyl-trans-pent-2-enoyl-ACP:NAD+ oxidoreductase (A-specific), EC 1.3.1.0
   NADH + H+ + 4-methyl-trans-pent-2-enoyl-ACP => NAD + 4-methyl-pentanoyl-ACP  (cytosol)
   Genes: W911_RS00895 and W911_RS07935

165. 4-methyl-pentanoyl-ACP:malonyl-[acyl-carrier-protein] C-acyltransferase (decarboxylating), EC 2.3.1.0
   Malonyl-acyl-carrierprotein- + 4-methyl-pentanoyl-ACP => CO2 + ACP + 6-methyl-3-oxo-heptanoyl-ACP  (cytosol)
   Genes: W911_RS10950 and W911_RS11175 and W911_RS04440 and W911_RS07070 and W911_RS16445 and W911_RS07055 and W911_RS04435

166. 6-methyl-3-oxo-heptanoyl-ACP:NADP+ oxidoreductase, EC 1.1.1.0
   NADPH + H+ + 6-methyl-3-oxo-heptanoyl-ACP <=> NADP + 6-methyl-3-hydroxy-heptanoyl-ACP  (cytosol)
   Genes: W911_RS08885 and W911_RS13040 and W911_RS09955 and W911_RS04150 and W911_RS02120 and W911_RS07090 and W911_RS09360 and W911_RS10960

167. 12-methyl-trans-tridec-2-enoyl-ACP:NAD+ oxidoreductase (A-specific), EC 1.3.1.0
   NADH + H+ + 12-methyl-trans-tridec-2-enoyl-ACP => NAD + 12-methyl-tridecanoyl-ACP  (cytosol)
   Genes: W911_RS00895 and W911_RS07935

168. 12-methyl-tridecanoyl-ACP:malonyl-[acyl-carrier-protein] C-acyltransferase (decarboxylating), EC 2.3.1.0
   Malonyl-acyl-carrierprotein- + 12-methyl-tridecanoyl-ACP => CO2 + ACP + 14-methyl-3-oxo-pentadecanoyl-ACP  (cytosol)
   Genes: W911_RS10950 and W911_RS11175 and W911_RS04440 and W911_RS07070 and W911_RS16445 and W911_RS07055 and W911_RS04435

169. 14-methyl-3-oxo-pentadecanoyl-ACP:NADP+ oxidoreductase, EC 1.1.1.0
   NADPH + H+ + 14-methyl-3-oxo-pentadecanoyl-ACP <=> NADP + 14-methyl-3-hydroxy-pentadecanoyl-ACP  (cytosol)
   Genes: W911_RS08885 and W911_RS13040 and W911_RS09955 and W911_RS04150 and W911_RS02120 and W911_RS07090 and W911_RS09360 and W911_RS10960

170. Glycerone phosphate phosphohydrolase (alkaline optimum), EC 3.1.3.1, 3.1.3.2
   H2O + Glycerone-phosphate => Phosphate + Glycerone  (cytosol)
   Genes: W911_RS17085

171. glycerol-3-phosphate: acyl-coa acyltransferase (16:0), EC 2.3.1.15
   H+ + Glycerol-3-phosphate + Palmitoyl-CoA => CoA + 1-hexadecanoyl-sn-glycerol 3-phosphate  (cytosol)
   Genes: W911_RS14510 and W911_RS16450

172. palmitoyl-1-acylglycerol-3-phosphate O-acyltransferase, EC 2.3.1.51
   Palmitoyl-CoA + 1-hexadecanoyl-sn-glycerol 3-phosphate => CoA + 1,2-dihexadecanoyl-sn-glycerol 3-phosphate  (cytosol)
   Genes: W911_RS07320

173. 4a-hydroxytetrahydrobiopterin hydro-lyase, EC 4.2.1.96
   4a-Hydroxytetrahydrobiopterin <=> H2O + Dihydrobiopterin  (cytosol)
   Genes: W911_RS12755

174. FACOAL170(ISO), EC 6.2.1.3
   ATP + CoA + fa11 => PPi + AMP + fa11coa  (cytosol)
   Genes: W911_RS10470 and W911_RS11190

175. FACOAL150(ISO), EC 6.2.1.3
   ATP + CoA + fa3 => PPi + AMP + fa3coa  (cytosol)
   Genes: W911_RS10470 and W911_RS11190

176. Dihydrolipoamide:NAD+ oxidoreductase, EC 1.8.1.4
   NAD + Dihydrolipoamide <=> NADH + H+ + Lipoamide  (cytosol)
   Genes: W911_RS02265 or (W911_RS13960 and W911_RS01395)

177. Formylmethanofuran:(NAD) oxidoreductase, EC 1.2.99.5
   H2O + NAD + Formylmethanofuran => NADH + CO2 + Methanofuran  (cytosol)
   Genes: W911_RS12925 and W911_RS12930

178. 8-methyl-trans-non-2-enoyl-ACP:NAD+ oxidoreductase (A-specific), EC 1.3.1.0
   NADH + H+ + 8-methyl-trans-non-2-enoyl-ACP => NAD + 8-methyl-nonanoyl-ACP  (cytosol)
   Genes: W911_RS00895 and W911_RS07935

179. 8-methyl-nonanoyl-ACP:malonyl-[acyl-carrier-protein] C-acyltransferase (decarboxylating), EC 2.3.1.0
   Malonyl-acyl-carrierprotein- + 8-methyl-nonanoyl-ACP => CO2 + ACP + 10-methyl-3-oxo-undecanoyl-ACP  (cytosol)
   Genes: W911_RS10950 and W911_RS11175 and W911_RS04440 and W911_RS07070 and W911_RS16445 and W911_RS07055 and W911_RS04435

180. 10-methyl-3-oxo-undecanoyl-ACP:NADP+ oxidoreductase, EC 1.1.1.0
   NADPH + H+ + 10-methyl-3-oxo-undecanoyl-ACP <=> NADP + 10-methyl-3-hydroxy-undecanoyl-ACP  (cytosol)
   Genes: W911_RS08885 and W911_RS13040 and W911_RS09955 and W911_RS04150 and W911_RS02120 and W911_RS07090 and W911_RS09360 and W911_RS10960

181. rxn00847, EC 1.1.99.8
   Pyrroloquinoline-quinone + Methanol => Formaldehyde + PQQH2  (cytosol)
   Genes: W911_RS15725 and W911_RS12885 and W911_RS03240 and W911_RS14120

182. rxn04133
   H2O + 5-Hydroxyisourate => CO2 + H+ + Allantoin  (cytosol)

183. Nitrogen:(NAD) oxidoreductase (N2O-forming), EC 1.7.99.6
   NADH + H+ + Nitrous oxide => H2O + NAD + N2  (cytosol)
   Genes: W911_RS07775

184. Cystathionine L-homocysteine-lyase (deaminating), EC 4.4.1.8
   H2O + Cystathionine => NH3 + Pyruvate + Homocysteine  (cytosol)
   Genes: W911_RS12340

185. 2-Acetolactate pyruvate-lyase (carboxylating), EC 2.2.1.6
   TPP + ALCTT <=> Pyruvate + 2-Hydroxyethyl-ThPP  (cytosol)
   Genes: W911_RS13065 and W911_RS13075

186. (S)-2-Aceto-2-hydroxybutanoate pyruvate-lyase (carboxylating), EC 2.2.1.6
   2-Oxobutyrate + 2-Hydroxyethyl-ThPP <=> TPP + 2-Aceto-2-hydroxybutanoate  (cytosol)
   Genes: W911_RS13065 and W911_RS13075

187. trans-Octodec-2-enoyl-ACP:NAD+ oxidoreductase (A-specific), EC 1.3.1.0
   NADH + H+ + trans-Octodec-2-enoyl-ACP => NAD + Octodecanoyl-ACP  (cytosol)
   Genes: W911_RS00895 and W911_RS07935

188. 2-Methylpropanoyl-CoA:oxygen 2,3-oxidoreductase, EC 1.3.99.2
   O2 + 2 Isobutyryl-CoA => 2 H2O + 2 Methacrylyl-CoA  (cytosol)
   Genes: W911_RS11205

189. Methylamine:(acceptor) oxidoreductase (deaminating), EC 1.4.99.3
   H2O + Methanamine => NH3 + Formaldehyde + 2 H+  (cytosol)
   Genes: W911_RS02500 or W911_RS02515

190. S-Adenosyl-L-methionine hydrolase, EC 3.3.1.2
   H+ + 5-Methylthioadenosine + L-Homoserine => H2O + S-Adenosyl-L-methionine  (cytosol)

191. rxn12008, EC 2.5.1.-
   Isopentenyldiphosphate + all-trans-Heptaprenyl diphosphate => PPi + H+ + Farnesylfarnesylgeraniol  (cytosol)

192. stearoyl-cardiolipin synthase
   2 Phosphatidylglycerol dioctadecanoyl => Glycerol + Stearoylcardiolipin (B. subtilis)  (cytosol)

193. menaquinone biosynthesis protein-related, EC 2.5.1.64, 4.1.1.71, 4.1.3.-
   2-Oxoglutarate + H+ + Isochorismate => CO2 + Pyruvate + SHCHC  (cytosol)

194. 4-hydroxy-benzyl-alcohol dehydrogenase
   NAD + 4-Hydroxy-benzylalcohol => NADH + H+ + p-Hydroxybenzaldehyde  (cytosol)

195. 4-amino-5-hydroxymethyl-2-methylpyrimidine synthetase
   H2O + AIR => 0.5 O2 + Phosphate + H+ + Glycolaldehyde + Toxopyrimidine  (cytosol)

196. peptide-methionine:thioredoxin-disulfide S-oxidoreductase, EC 1.8.4.12
   H2O + trdox + Peptide-L-methionine <=> trdrd + Peptide-L-methionine (R)-S-oxide  (cytosol)
   Genes: W911_RS08930

197. hydrogen peroxide reductase (thioredoxin), EC 1.11.1.-
   H2O2 + trdrd => 2 H2O + trdox  (cytosol)
   Genes: W911_RS16700